Staphylococcus_aureus_subsp._aureus_str._Newman_SEED_model (yw595/SEED): Glutamine, Glutamate, Aspartate and Asparagine Biosynthesis
Organism: Staphylococcus aureus subsp. aureus str. Newman
7 reactions and 8 genes.

1. L-Asparagine amidohydrolase (rxn00342), EC 3.5.1.38
   H2O + L-Asparagine → NH3 + L-Aspartate  (cytosol)
   Genes: peg.1345

2. L-Aspartate:2-oxoglutarate aminotransferase (rxn00260), EC 2.6.1.1
   2-Oxoglutarate + L-Aspartate ⇌ L-Glutamate + Oxaloacetate  (cytosol)
   Genes: peg.1822

3. L-Glutamate:ammonia ligase (ADP-forming) (rxn00187), EC 6.3.1.2
   ATP + NH3 + L-Glutamate → ADP + Phosphate + L-Glutamine + H+  (cytosol)
   Genes: peg.1183

4. L-Glutamate:ferredoxin oxidoreductase (transaminating) (rxn05760), EC 1.4.7.1
   2 L-Glutamate + Oxidizedferredoxin ⇌ 2-Oxoglutarate + L-Glutamine + 2 H+ + Reducedferredoxin  (cytosol)
   Genes: peg.2283

5. L-Glutamate:NAD+ oxidoreductase (deaminating) (rxn00182), EC 1.4.1.2
   H2O + NAD + L-Glutamate ⇌ NADH + NH3 + 2-Oxoglutarate + H+  (cytosol)
   Genes: peg.809

6. L-Glutamate:NADP+ oxidoreductase (transaminating) (rxn00085), EC 1.4.1.13
   NADP + 2 L-Glutamate ⇌ NADPH + 2-Oxoglutarate + L-Glutamine + H+  (cytosol)
   Genes: peg.436 and peg.437 and peg.436

7. L-Glutamate racemase (rxn00193), EC 5.1.1.3
   L-Glutamate ⇌ D-Glutamate  (cytosol)
   Genes: peg.1034